# 2-Oxocarboxylic acid metabolism - Filifactor alocis
KEGG pathway faa01210
Organism: Filifactor alocis (Prokaryotes > Bacteria > Clostridia > Filifactor)
Derived from the reference map by orthology, which does not show that the pathway is active here.
Only part of this genome's gene assignments is listed here.
Class: Pathway map

2-Oxocarboxylic acids, also called 2-oxo acids and alpha-keto acids, are the most elementary set of metabolites that includes pyruvate (2-oxopropanoate), 2-oxobutanoate, oxaloacetate (2-oxosuccinate) and 2-oxoglutarate. This diagram illustrates the architecture of chain extension and modification reaction modules for 2-oxocarboxylic acids. The chain extension module RM001 is a tricarboxylic pathway where acetyl-CoA derived carbon is used to extend the chain length by one. The chain modification modules RM002 (including RM032) and RM033, together with a reductive amination step (RC00006 or RC00036), generate basic and branched-chain amino acids, respectively. The modification module RM030 is used in the biosynthesis of glucosinolates, a class of plant secondary metabolites, for conversion to oxime followed by addition of thio-glucose moiety. Furthermore, the chain extension from 2-oxoadipate to 2-oxosuberate is followed by coenzyme B biosynthesis in methonogenic archaea.

Ornithine biosynthesis, glutamate => ornithine (module M00028, complete in this genome)
Step 1: L-Glutamate => N-Acetyl-L-glutamate. Acetyl-CoA + L-Glutamate <=> CoA + N-Acetyl-L-glutamate (R00259, EC 2.3.1.1). Catalysed by glutamate N-acetyltransferase / amino-acid N-acetyltransferase: argJ (HMPREF0389_01568).
Step 2: N-Acetyl-L-glutamate => N-Acetyl-L-glutamate 5-phosphate. ATP + N-Acetyl-L-glutamate <=> ADP + N-Acetyl-L-glutamate 5-phosphate (R02649, EC 2.7.2.8). Catalysed by acetylglutamate kinase: argB (HMPREF0389_01569).
Step 3: N-Acetyl-L-glutamate 5-phosphate => N-Acetyl-L-glutamate 5-semialdehyde. N-Acetyl-L-glutamate 5-semialdehyde + Orthophosphate + NADP+ <=> N-Acetyl-L-glutamate 5-phosphate + NADPH + H+ (R03443, EC 1.2.1.38). Catalysed by N-acetyl-gamma-glutamyl-phosphate reductase: argC (HMPREF0389_01567).
Step 4: N-Acetyl-L-glutamate 5-semialdehyde => N-Acetylornithine. N-Acetylornithine + 2-Oxoglutarate <=> N-Acetyl-L-glutamate 5-semialdehyde + L-Glutamate (R02283, EC 2.6.1.11). Catalysed by acetylornithine/N-succinyldiaminopimelate aminotransferase: argD (HMPREF0389_01570).
Step 5: N-Acetylornithine => L-Ornithine. N-Acetylornithine + L-Glutamate <=> L-Ornithine + N-Acetyl-L-glutamate (R02282, EC 2.3.1.35). Catalysed by glutamate N-acetyltransferase / amino-acid N-acetyltransferase: argJ.

Further reactions
L-Aspartate => 4-Phospho-L-aspartate. ATP + L-Aspartate <=> ADP + 4-Phospho-L-aspartate (R00480, EC 2.7.2.4). Catalysed by aspartate kinase: HMPREF0389_00760.
4-Phospho-L-aspartate => L-Aspartate 4-semialdehyde. L-Aspartate 4-semialdehyde + Orthophosphate + NADP+ <=> 4-Phospho-L-aspartate + NADPH + H+ (R02291, EC 1.2.1.11). Catalysed by aspartate-semialdehyde dehydrogenase: asd (HMPREF0389_00458).
Links 2-Oxoglutarate + L-Phenylalanine and L-Glutamate + Phenylpyruvate. L-Phenylalanine + 2-Oxoglutarate <=> Phenylpyruvate + L-Glutamate (R00694, EC 2.6.1.1). Catalysed by aspartate aminotransferase: HMPREF0389_00493, HMPREF0389_00952, HMPREF0389_01442.
Links 2-Oxoglutarate + L-Tyrosine and L-Glutamate + 3-(4-Hydroxyphenyl)pyruvate. L-Tyrosine + 2-Oxoglutarate <=> 3-(4-Hydroxyphenyl)pyruvate + L-Glutamate (R00734, EC 2.6.1.1). Catalysed by aspartate aminotransferase: HMPREF0389_00493, HMPREF0389_00952, HMPREF0389_01442.
Pyruvate => Acetyl-CoA. 2 Reduced ferredoxin + Acetyl-CoA + CO2 + 2 H+ <=> 2 Oxidized ferredoxin + Pyruvate + CoA (R01196, EC 1.2.7.1). Catalysed by pyruvate-ferredoxin/flavodoxin oxidoreductase: nifJ (HMPREF0389_01687).
Pyruvate => Acetyl-CoA. Pyruvate + CoA + Oxidized flavodoxin <=> Acetyl-CoA + CO2 + Reduced flavodoxin (R10866, EC 1.2.8.1). Catalysed by pyruvate-ferredoxin/flavodoxin oxidoreductase: nifJ.
Oxaloacetate <=> L-Aspartate. L-Aspartate + 2-Oxoglutarate <=> Oxaloacetate + L-Glutamate (R00355, EC 2.6.1.1). Catalysed by aspartate aminotransferase: HMPREF0389_00493, HMPREF0389_00952, HMPREF0389_01442.

Modules complete in this genome
Ornithine biosynthesis, glutamate => ornithine (M00028)
Pyruvate oxidation, pyruvate => acetyl-CoA (M00307)
